One subsystem of Lactobacillus rhamnosus strain Pen (Tjmoutinho/Lactobacillus), a genome-scale metabolic model of Lacticaseibacillus rhamnosus: 10 reactions and 19 genes.
The model file names no subsystems; reactions are grouped by the subsystem or pathway that their identifiers have in BiGG, VMH, KEGG or MetaCyc, so a group may be only a fragment of its pathway.

1. rxn02313, EC 1.1.1.-
   NADPH + H+ + L-Sorbose 1P ⇌ NADP + Sorbitol 6-phosphate  (cytosol)
   Genes: 47715_._277_._peg_._2717

2. D-sorbitol-6-phosphate:NAD 2-oxidoreductase, EC 1.1.1.140
   NAD + Sorbitol 6-phosphate ⇌ NADH + H+ + D-fructose-6-phosphate  (cytosol)
   Genes: 47715_._277_._peg_._2789 or 47715_._277_._peg_._2789

3. ATP:6-deoxy-L-galactose 1-phosphotransferase, EC 2.7.1.52
   ATP + L-Fucose ⇌ ADP + H+ + L-Fucose 1-phosphate  (cytosol)
   Genes: 47715_._277_._peg_._1781

4. ATP:D-fructose 1-phosphotransferase, EC 2.7.1.3
   ATP + D-Fructose ⇌ ADP + H+ + D-fructose-1-phosphate  (cytosol)
   Genes: 47715_._277_._peg_._1189

5. ATP:D-fructose-1-phosphate 6-phosphotransferase, EC 2.7.1.56
   ATP + D-fructose-1-phosphate ⇌ ADP + H+ + D-fructose-1,6-bisphosphate  (cytosol)
   Genes: ((47715_._277_._peg_._2501 or 47715_._277_._peg_._2790 or 47715_._277_._peg_._443) and 47715_._277_._peg_._1781) or 47715_._277_._peg_._2516

6. D-Fructose 1-phosphate D-glyceraldehyde-3-phosphate-lyase, EC 4.1.2.13
   D-fructose-1-phosphate ⇌ Glycerone-phosphate + D-Glyceraldehyde  (cytosol)
   Genes: 47715_._277_._peg_._2617 or 47715_._277_._peg_._2678 or 47715_._277_._peg_._2710 or 47715_._277_._peg_._2931

7. L-Rhamnulose-1-phosphate lactaldehyde-lyase, EC 4.1.2.19
   L-Rhamnulose 1-phosphate ⇌ Glycerone-phosphate + L-Lactaldehyde  (cytosol)
   Genes: (47715_._277_._peg_._1174 or 47715_._277_._peg_._424) or 47715_._277_._peg_._2924

8. L-Rhamnose ketol-isomerase, EC 5.3.1.14
   L-Rhamnose ⇌ L-Rhamnulose  (cytosol)
   Genes: 47715_._277_._peg_._423 or 47715_._277_._peg_._423

9. ATP:L-rhamnulose 1-phosphotransferase, EC 2.7.1.5
   ATP + L-Rhamnulose ⇌ ADP + H+ + L-Rhamnulose 1-phosphate  (cytosol)
   Genes: 47715_._277_._peg_._421 or 47715_._277_._peg_._2724

10. D-Mannose 6-phosphate 1,6-phosphomutase, EC 5.4.2.8
   D-mannose-6-phosphate ⇌ D-Mannose1-phosphate  (cytosol)
   Genes: 47715_._277_._peg_._2196

Subsystem: Fructose and mannose metabolism